Amino sugar and nucleotide sugar metabolism in Butyrivibrio fibrisolvens 16/4
Subsystem of Path2Models BMID000000142299, a genome-scale metabolic model of Butyrivibrio fibrisolvens 16/4. It holds 24 reactions and 23 genes.
The model assigns no subsystems; reactions are grouped by the KEGG pathway of their KEGG reaction, so a group may be only a fragment of its pathway. Arrows are two-way because the pipeline did not curate directions.

reaction | equation | compartment | EC | gene rule | PMID
UDP-glucose 4-epimerase | UDP-D-glucose(2-) ⇌ UDP-alpha-D-galactose | intracellular | 5.1.3.2 | CIY_20640 | -
ATP:D-galactose 1-phosphotransferase | H(+) + alpha-D-galactose 1-phosphate(2-) + ADP ⇌ ATP + D-galactopyranose | intracellular | 2.7.1.6 | CIY_29760 | -
UDP-N-acetyl-D-glucosamine 2-epimerase | H2O + UDP-N-acetyl-alpha-D-glucosamine(2-) ⇌ H(+) + UDP + N-acetyl-alpha-D-mannosamine | intracellular | 3.2.1.-, 3.2.1.183, 5.1.3.14 | CIY_26620 | -
phosphoenolpyruvate:N-acetyl-D-mannosamine C-(1-carboxyvinyl)transferase (phosphate-hydrolysing, 2-carboxy-2-oxoethyl-forming) | H2O + N-acetyl-alpha-D-mannosamine + phosphoenolpyruvate ⇌ N-acetylneuraminate + phosphate | intracellular | 2.5.1.56, 4.1.3.19 | CIY_27970 | -
D-Glucosamine 1-phosphate 1,6-phosphomutase | alpha-D-glucosamine 1-phosphate(1-) ⇌ 2-ammonio-2-deoxy-D-glucopyranose 6-phosphate(1-) | intracellular | 5.4.2.10, 5.4.2.2 | CIY_28230 | -
L-glutamine:D-fructose-6-phosphate isomerase (deaminating) | L-glutamine zwitterion + beta-D-fructofuranose 6-phosphate(2-) ⇌ 2-ammonio-2-deoxy-D-glucopyranose 6-phosphate(1-) + L-glutamate | intracellular | 2.6.1.16 | CIY_26250 | -
Protein-N(pai)-phosphohistidine:sugar N(pai)-phosphotransferase | 2 H(+) + 2-ammonio-2-deoxy-D-glucopyranose 6-phosphate(1-) + Protein histidine ⇌ 2-ammonio-2-deoxy-D-glucopyranose + Protein N(pi)-phospho-L-histidine | intracellular | 2.7.1.69 | CIY_15670 | -
D-glucosamine-6-phosphate aminohydrolase (ketol isomerizing) | H2O + 2-ammonio-2-deoxy-D-glucopyranose 6-phosphate(1-) ⇌ NH4(+) + beta-D-fructofuranose 6-phosphate(2-) | intracellular | 3.5.99.6 | CIY_26250 | -
alpha-D-Glucose 6-phosphate ketol-isomerase | beta-D-fructofuranose 6-phosphate(2-) ⇌ alpha-D-glucose 6-phosphate(2-) | intracellular | 5.3.1.9 | CIY_28610 | -
alpha-D-Glucose 1-phosphate 1,6-phosphomutase | alpha-D-glucose 6-phosphate(2-) ⇌ alpha-D-glucose 1-phosphate(2-) | intracellular | 5.4.2.10, 5.4.2.2, 5.4.2.5, 5.4.2.6, 5.4.2.8 | CIY_04690 | -
ATP:alpha-D-glucose-1-phosphate adenylyltransferase | H(+) + ATP + alpha-D-glucose 1-phosphate(2-) ⇌ diphosphate(3-) + ADP-D-glucose | intracellular | 2.7.7.27 | CIY_06620 or CIY_06630 or CIY_09130 or CIY_09140 | -
UTP:N-acetyl-alpha-D-glucosamine-1-phosphate uridylyltransferase | H(+) + diphosphate(3-) + UDP-N-acetyl-alpha-D-glucosamine(2-) ⇌ H(+) + UTP (3-) + N-acetyl-alpha-D-glucosamine 1-phosphate(2-) | intracellular | 2.7.7.23 | CIY_25470 | -
ATP:alpha-D-glucose 6-phosphotransferase | H(+) + alpha-D-glucose 6-phosphate(2-) + ADP ⇌ ATP + alpha-D-glucose | intracellular | 2.7.1.1, 2.7.1.2 | CIY_06820 | -
Polyphosphate:D-glucose 6-phosphotransferase | an oligophosphate + alpha-D-glucose ⇌ an oligophosphate + alpha-D-glucose 6-phosphate(2-) | intracellular | 2.7.1.63 | CIY_06820 | -
ATP:D-fructose 6-phosphotransferase | H(+) + ADP + beta-D-fructofuranose 6-phosphate(2-) ⇌ beta-D-fructofuranose + ATP | intracellular | 2.7.1.1, 2.7.1.4 | CIY_23540 | -
UDP-N-acetyl-D-glucosamine 2-epimerase | UDP-N-acetyl-alpha-D-glucosamine(2-) ⇌ UDP-N-acetyl-alpha-D-mannosamine | intracellular | 5.1.3.14 | CIY_26620 | -
Phosphoenolpyruvate:UDP-N-acetyl-D-glucosamine 1-carboxyvinyl-transferase | UDP-N-acetyl-alpha-D-glucosamine(2-) + phosphoenolpyruvate ⇌ UDP-N-acetyl-3-O-(1-carboxylatovinyl)-alpha-D-glucosamine + phosphate | intracellular | 2.5.1.7 | CIY_06420 | -
UDP-N-acetylmuramate:NADP+ oxidoreductase | H(+) + NADH(2-) + UDP-N-acetyl-3-O-(1-carboxylatovinyl)-alpha-D-glucosamine ⇌ UDP-N-acetyl-alpha-D-muramate + NAD(+) | intracellular | 1.1.1.158 | CIY_02690 | -
UDP-glucose:NAD+ 6-oxidoreductase | H2O + UDP-D-glucose(2-) + 2 NAD(+) ⇌ 3 H(+) + 2 NADH(2-) + UDP-alpha-D-glucuronate(3-) | intracellular | 1.1.1.22 | CIY_26160 | -
UDP-N-acetylmuramate:NADP+ oxidoreductase | H(+) + UDP-N-acetyl-3-O-(1-carboxylatovinyl)-alpha-D-glucosamine + NADPH ⇌ NADP(+) + UDP-N-acetyl-alpha-D-muramate | intracellular | 1.1.1.158 | CIY_02690 | -
chitobiose N-acetylglucosaminohydrolase | N,N'-diacetylchitobiose + H2O ⇌ 2 N-acetyl-D-glucosamine | intracellular | 3.2.1.52 | CIY_19220 | -
phosphoenolpyruvate:N-acetyl-D-mannosamine-6-phosphate C-(1-carboxyvinyl)transferase (phosphate-hydrolysing, 2-carboxy-2-oxoethyl-forming) | N-acetyl-D-mannosamine-6-phosphate + H2O + phosphoenolpyruvate ⇌ N-acetylneuraminate-9-phosphate + phosphate | intracellular | 2.5.1.56, 2.5.1.57 | CIY_27970 | -
D-xylose xylohydrolase | H2O + 1,4-beta-D-Xylan ⇌ D-xylose + 1,4-beta-D-Xylan | intracellular | 3.2.1.37 | CIY_10110 | -
alpha-L-arabinan arabinofuranohydrolase | H2O + Arabinan ⇌ L-arabinopyranose + Arabinan | intracellular | 3.2.1.55 | CIY_10110 or CIY_12790 or CIY_23730 | -